Phosphatidylethanolamine Biosynthesis PE(22:4(7Z,10Z,13Z,16Z)/16:0) (SMP0150791, PW152460)

Organism: Bos taurus
Category: Metabolite Pathway / Metabolic
Propagated by homology from SMP0015725

Summary
Phosphatidylethanolamines (PE) are a class of phospholipids that incorporate a phosphoric acid headgroup into a diacylglycerol backbone. They are the second most abundant phospholipid in eukaryotic cell membranes, and contrary to phosphatidylcholine, it is concentrated with phosphatidylserine in the cell membrane's inner leaflet. In Homo sapiens, there exist two phosphatidylethanolamine biosynthesis pathways. In the visualization, all enzymes that are dark green in colour are membrane-localized. The first pathway synthesizes phosphatidylethanolamine from ethanolamine via the Kennedy pathway. First, the cytosol-localized enzyme choline/ethanolamine kinase catalyzes the conversion of choline into phosphocholine. Second, choline-phosphate cytidylyltransferase, localized to the endoplasmic reticulum membrane, catalyzes the conversion of phosphocholine to CDP-choline. Last, choline/ethanolaminephosphotransferase catalyzes phosphatidylcholine biosynthesis from CDP-choline. It requires either magnesium or manganese ions as cofactors. Phosphatidylethanolamine is also synthesized from phosphatidylserine at the mitochondrial inner membrane by phosphatidylserine decarboxylase. Phosphatidylserine, itself, is synthesized using a base-exchange reaction with phosphatidylcholine. This reaction is catalyzed by phosphatidylserine synthase which is located in the endoplasmic reticulum membrane.

Reactions among these elements
1. Ethanolamine + Adenosine triphosphate => O-Phosphoethanolamine + Adenosine diphosphate + Hydrogen Ion; enzyme: Choline/ethanolamine kinase
2. Cytidine triphosphate + O-Phosphoethanolamine => Pyrophosphate + CDP-ethanolamine; enzyme: Ethanolamine-phosphate cytidylyltransferase (PCYT2)
3. CDP-ethanolamine + DG(22:4(7Z,10Z,13Z,16Z)/16:0/0:0) => Cytidine monophosphate + PE(22:4(7Z,10Z,13Z,16Z)/16:0); enzyme: Choline/ethanolaminephosphotransferase
4. PC(22:4(7Z,10Z,13Z,16Z)/16:0) + L-Serine => Choline + PS(22:4(7Z,10Z,13Z,16Z)/16:0); enzyme: Phosphatidylserine synthase
5. PS(22:4(7Z,10Z,13Z,16Z)/16:0) => PE(22:4(7Z,10Z,13Z,16Z)/16:0) + Carbon dioxide; enzyme: Phosphatidylserine decarboxylase

Proteins
Ethanolamine-phosphate cytidylyltransferase (PCYT2, Q5EA75)

Metabolites
Adenosine diphosphate; Adenosine triphosphate; Carbon dioxide; CDP-ethanolamine; Choline; Cytidine monophosphate; Cytidine triphosphate; DG(22:4(7Z,10Z,13Z,16Z)/16:0/0:0); Ethanolamine; Hydrogen Ion; L-Serine; O-Phosphoethanolamine; PC(22:4(7Z,10Z,13Z,16Z)/16:0); PE(22:4(7Z,10Z,13Z,16Z)/16:0); Phosphatidylcholine; PS(22:4(7Z,10Z,13Z,16Z)/16:0); Pyrophosphate

References
PMID 19393038, PMID 16305752, PMID 6859873